One subsystem of AGORA2 Mycobacterium abscessus 4S 0116 S, a genome-scale metabolic model of Mycobacterium abscessus 4S 0116 S, version 2.01: 12 reactions and 9 genes.
Reactions are grouped by the subsystem they have in other AGORA2 strains.

1. 3,4-Dihydroxy-2-butanone-4-phosphate synthase, EC 4.1.99.12
   D-ribulose 5-phosphate(2-) => 3,4-dihydroxy-2-butanone 4-phosphate + Formate + H+  (cytoplasm)
   Genes: 1001724.3.1594_6.peg

2. riboflavin synthase, EC 2.5.1.9
   4-(1-D-Ribitylamino)-5-aminouracil + 3,4-dihydroxy-2-butanone 4-phosphate => 6,7-Dimethyl-8-(1-D-ribityl)lumazine + 2 H2O + phosphate  (cytoplasm)
   Genes: 1001724.3.1593_8.peg

3. riboflavin synthase, EC 2.5.1.9
   2 6,7-Dimethyl-8-(1-D-ribityl)lumazine => 4-(1-D-Ribitylamino)-5-aminouracil + Riboflavin  (cytoplasm)
   Genes: 1001724.3.1595_10.peg

4. Riboflavin Kinase, EC 2.7.1.26
   ATP + Riboflavin => ADP + FMN + H+  (cytoplasm)
   Genes: 1001724.3.1898_17_19.peg

5. FMN Adenylyltransferase, EC 2.7.7.2
   ATP + FMN + H+ => FAD + Diphosphate  (cytoplasm)
   Genes: 1001724.3.1898_17_19.peg

6. diaminohydroxyphosphoribosylaminopryrimidine deaminase (25drapp), EC 3.5.4.26
   2,5-Diamino-6-(ribosylamino)-4-(3H)-pyrimidinone 5-phosphate + H2O + H+ => 5-Amino-6-(5-phosphoribosylamino)uracil + Ammonium  (cytoplasm)
   Genes: 1001724.3.1606_2_5.peg

7. 5-amino-6-(5-phosphoribosylamino)uracil reductase, EC 1.1.1.193
   5-Amino-6-(5-phosphoribosylamino)uracil + H+ + NADPH => 5-Amino-6-(5-phosphoribitylamino)uracil + NADP+  (cytoplasm)
   Genes: 1001724.3.1606_2_5.peg

8. pyrimidine phosphatase, EC 3.1.3.-
   5-Amino-6-(5-phosphoribitylamino)uracil + H2O => 4-(1-D-Ribitylamino)-5-aminouracil + phosphate  (cytoplasm)

9. Ferroxidase, EC 1.16.3.1
   4 Fe2+ + 4 H+ + O2 => 4 Fe3+ + 2 H2O  (cytoplasm)
   Genes: HJ99_RS09595 or HJ99_RS05435

10. GTP cyclohydrolase II, EC 3.5.4.25
   GTP + 3 H2O => 2,5-Diamino-6-hydroxy-4-(5-phosphoribosylamino)-pyrimidine + Formate + 2 H+ + Diphosphate  (cytoplasm)
   Genes: 1001724.3.1594_6.peg

11. diaminohydroxyphosphoribosylaminopyrimidine deaminase, EC 3.5.4.26
   2,5-Diamino-6-hydroxy-4-(5-phosphoribosylamino)-pyrimidine + H2O + H+ => 5-Amino-6-(5-phosphoribosylamino)uracil + Ammonium  (cytoplasm)
   Genes: HJ99_RS15225 and HJ99_RS15225

12. GTP diphosphokinase, EC 2.7.6.5
   ATP + GTP => AMP + Guanosine 3-diphosphate 5-triphosphate + H+  (cytoplasm)
   Genes: HJ99_RS14890

Genes: 1001724.3.1606_2_5.peg, 1001724.3.1594_6.peg, HJ99_RS15225, HJ99_RS09595, HJ99_RS05435, 1001724.3.1898_17_19.peg, HJ99_RS14890, 1001724.3.1593_8.peg, 1001724.3.1595_10.peg

Subsystem: Vitamin B2 metabolism